Plant polysaccharide degradation in Streptococcus agalactiae GB00933
Subsystem of AGORA2 Streptococcus agalactiae GB00933, a genome-scale metabolic model of Streptococcus agalactiae GB00933, version 2.01. It holds 5 reactions and 4 genes.

1. UDP-apiose:apigenin 7-O-beta-D-glucoside 2-O-beta-D-apiofuranosyltransferase (ABGAFT)
   Apigenin 7-O-beta-D-glucoside + UDP-apiose <=> Apigenin 7-O-[beta-D-apiosyl-(1->2)-beta-D-glucoside] + H+ + UDP  (cytosol)
   Genes: SAG0364_RS117260

2. Digalacturonate hydrolase (DGNTH)
   Digalacturonate + H2O <=> 2 D-Galacturonate  (cytosol)
   Genes: SAG0364_RS112925

3. a-galactosidase (melibiose) (GALS3), EC 3.2.1.22
   H2O + Melibiose => D-Galactose + D-glucose  (cytosol)
   Genes: SAG0364_RS111845 or WP_001122132.1

4. a-galactosidase (stachyose) (STYSGH), EC 3.2.1.22
   H2O + Stachyose <=> D-Galactose + Raffinose  (cytosol)
   Genes: WP_001122132.1 or SAG0364_RS111845

5. Raffinose galactohydrolase (RAFGH), EC 3.2.1.22
   H2O + Raffinose => D-Galactose + Sucrose  (cytosol)
   Genes: WP_001122132.1 or SAG0364_RS111845

Genes: SAG0364_RS117260, SAG0364_RS112925, SAG0364_RS111845, WP_001122132.1